KBase model GCF_000219725.1: Lipopolysaccharide Biosynthesis / Recycling
Organism: Gracilinema caldarium DSM 7334
10 reactions.
The model file names no subsystems; reactions are grouped by the subsystem or pathway that their identifiers have in BiGG, VMH, KEGG or MetaCyc, so a group may be only a fragment of its pathway.

1. LPS heptose kinase I (LPS core synthesis) (rxn08708_c0)
   ATP + heptosyl-heptosyl-kdo2-lipidA -> ADP + 4 H+ + phospho-heptosyl-heptosyl-kdo2-lipidA  (cytosol)

2. heptosyltransferase III (LPS core synthesis) (rxn08712_c0)
   ADP-L-glycero-D-manno-heptose + phospho-heptosyl-heptosyl-kdo2-lipidA -> ADP + heptosyl-phospho-heptosyl-heptosyl-kdo2-lipidA  (cytosol)

3. LPS heptose kinase II (LPS core synthesis) (rxn08709_c0)
   ATP + heptosyl-phospho-heptosyl-heptosyl-kdo2-lipidA -> ADP + H+ + phospho-heptosyl-phospho-heptosyl-heptosyl-kdo2-lipidA  (cytosol)

4. 3-deoxy-D-manno-octulosonic acid transferase III (LPS core biosynthesis) (rxn08954_c0)
   CMP-KDO + phospho-heptosyl-phospho-heptosyl-heptosyl-kdo2-lipidA -> CMP + H+ + kdo-phospho-heptosyl-phospho-heptosyl-heptosyl-kdo2-lipidA  (cytosol)

5. rhamnosyltransferase I (LPS core biosynthesis) (rxn09225_c0)
   4 H+ + dTDP-rhamnose + kdo-phospho-heptosyl-phospho-heptosyl-heptosyl-kdo2-lipidA -> dTDP + inner core oligosaccharide lipid A  (cytosol)

6. glucosyltransferase I (LPS core synthesis) (rxn08618_c0)
   UDP-glucose + inner core oligosaccharide lipid A -> UDP + 4 H+ + glucosyl-inner core oligosaccharide lipid A  (cytosol)

7. galactosyltransferase I (LPS core synthesis) (rxn08583_c0)
   UDP-glucose + glucosyl-inner core oligosaccharide lipid A -> UDP + galactosyl-glucosyl-inner core oligosaccharide lipid A  (cytosol)

8. glucosyltransferase II (LPS core synthesis) (rxn08619_c0)
   UDP-glucose + galactosyl-glucosyl-inner core oligosaccharide lipid A -> UDP + glucosyl-galactosyl-glucosyl-inner core oligosaccharide lipid A  (cytosol)

9. glucosyltransferase III (LPS core synthesis) (rxn08620_c0)
   UDP-glucose + glucosyl-galactosyl-glucosyl-inner core oligosaccharide lipid A -> UDP + glucosyl-glucosyl-galactosyl-glucosyl-inner core oligosaccharide lipid A  (cytosol)

10. heptosyltransferase IV (LPS core synthesis) (rxn08713_c0)
   ADP-L-glycero-D-manno-heptose + glucosyl-glucosyl-galactosyl-glucosyl-inner core oligosaccharide lipid A -> ADP + core oligosaccharide lipid A  (cytosol)